Lactobacillus salivarius strain JCM 1042 (Tjmoutinho/Lactobacillus): Fatty acid elongation
Organism: Ligilactobacillus salivarius
7 reactions and 1 gene.
The model file names no subsystems; reactions are grouped by the subsystem or pathway that their identifiers have in BiGG, VMH, KEGG or MetaCyc, so a group may be only a fragment of its pathway.

1. (S)-3-Hydroxyhexadecanoyl-CoA:NAD+ oxidoreductase, EC 1.1.1.211, 1.1.1.35
   NAD + (S)-3-Hydroxyhexadecanoyl-CoA <-> NADH + H+ + 3-Oxopalmitoyl-CoA  (cytosol)
   Genes: 1624__SBML_DOT6SBML_DOT__peg_._1584 or 1624__SBML_DOT6SBML_DOT__peg_._1584

2. (S)-3-Hydroxytetradecanoyl-CoA:NAD+ oxidoreductase, EC 1.1.1.211, 1.1.1.35
   NAD + (S)-3-Hydroxytetradecanoyl-CoA <-> NADH + H+ + 3-Oxotetradecanoyl-CoA  (cytosol)
   Genes: 1624__SBML_DOT6SBML_DOT__peg_._1584 or 1624__SBML_DOT6SBML_DOT__peg_._1584

3. (S)-Hydroxydecanoyl-CoA:NAD+ oxidoreductase, EC 1.1.1.211, 1.1.1.35
   NAD + (S)-Hydroxydecanoyl-CoA <-> NADH + H+ + 3-Oxodecanoyl-CoA  (cytosol)
   Genes: 1624__SBML_DOT6SBML_DOT__peg_._1584 or 1624__SBML_DOT6SBML_DOT__peg_._1584

4. (3S)-3-Hydroxyacyl-CoA:NAD+ oxidoreductase, EC 1.1.1.-, 1.1.1.211, 1.1.1.35
   NAD + (S)-3-Hydroxyacyl-CoA <-> NADH + H+ + 3-Oxoacyl-CoA  (cytosol)
   Genes: 1624__SBML_DOT6SBML_DOT__peg_._1584

5. (S)-Hydroxyhexanoyl-CoA:NAD+ oxidoreductase, EC 1.1.1.211, 1.1.1.35
   NAD + (S)-Hydroxyhexanoyl-CoA <-> NADH + H+ + 3-Oxohexanoyl-CoA  (cytosol)
   Genes: 1624__SBML_DOT6SBML_DOT__peg_._1584 or 1624__SBML_DOT6SBML_DOT__peg_._1584

6. (S)-3-Hydroxydodecanoyl-CoA:NAD+ oxidoreductase, EC 1.1.1.211, 1.1.1.35
   NAD + (S)-3-Hydroxydodecanoyl-CoA <-> NADH + H+ + 3-Oxododecanoyl-CoA  (cytosol)
   Genes: 1624__SBML_DOT6SBML_DOT__peg_._1584 or 1624__SBML_DOT6SBML_DOT__peg_._1584

7. (S)-Hydroxyoctanoyl-CoA:NAD+ oxidoreductase, EC 1.1.1.211, 1.1.1.35
   NAD + (S)-Hydroxyoctanoyl-CoA <-> NADH + H+ + 3-Oxooctanoyl-CoA  (cytosol)
   Genes: 1624__SBML_DOT6SBML_DOT__peg_._1584 or 1624__SBML_DOT6SBML_DOT__peg_._1584